1440772.3 (emmamglass/PATHGENN): Aminobenzoate degradation
Organism: Streptococcus pyogenes STAB901
5 reactions and 11 genes.
The model file names no subsystems; reactions are grouped by the subsystem or pathway that their identifiers have in BiGG, VMH, KEGG or MetaCyc, so a group may be only a fragment of its pathway.
Gene identifiers with a prefix, such as spyo:STAB901_01730, appear to be sequence matches in KEGG and can belong to other species.

reaction | equation | compartment | EC | gene rule | PMID
Benzoyl phosphate phosphohydrolase | Benzoyl phosphate + H2O => Phosphate + H+ + Benzoate | cytosol | 3.6.1.7 | spyo:STAB901_01730 | -
Acylamide aminohydrolase | Benzamide + H2O => NH3 + Benzoate | cytosol | 3.5.1.4 | lagg:B0E33_10030 or vei:Veis_0353 or sph:MGAS10270_Spy0763 | -
4-Nitrophenylphosphatase | 4-Nitrophenyl phosphate + H2O <=> PNP + Phosphate | cytosol | 3.1.3.1, 3.1.3.2, 3.1.3.41 | bph:Bphy_7446 or soz:Spy49_0821 | -
3-hydroxy-5-oxohexanoyl-CoA:acetate CoA-transferase | 3-Hydroxy-5-oxohexanoate + Acetyl-CoA <=> 3-Hydroxy-5-oxohexanoyl-CoA + Acetate | cytosol | 2.8.3.-, 2.8.3.8 | spy:SPy_0142 or sph:MGAS10270_Spy1463 or spy:SPy_1638 or spg:SpyM3_0109 | -
vanillin:NAD oxidoreductase | Vanillin + H2O + NAD <=> Vanillate + NADH + 2 H+ | cytosol | 1.2.1.67 | pstg:E8M01_18255 | -